EMBL GEMs Cloacibacterium normanense DSM 15886: Glycine and Serine Metabolism
Organism: Cloacibacterium normanense DSM 15886
9 reactions and 11 genes.
The model file names no subsystems; reactions are grouped by the subsystem or pathway that their identifiers have in BiGG, VMH, KEGG or MetaCyc, so a group may be only a fragment of its pathway.

1. D-serine dehydrogenase (DSERDHr)
   NADP+ + D-Serine ⇌ 2-Aminomalonate semialdehyde + H+ + NADPH  (cytosol)
   Genes: EB819_RS11260 [WP_069799977_1]

2. L-serine dehydrogenase (LSERDHr), EC 1.1.1.276
   NADP+ + L-Serine ⇌ 2-Aminomalonate semialdehyde + H+ + NADPH  (cytosol)
   Genes: EB819_RS11260 [WP_069799977_1]

3. Glycerate kinase (GLYCK2), EC 2.7.1.31
   ATP + (R)-Glycerate → D-Glycerate 2-phosphate + ADP + H+  (cytosol)

4. Phosphoglycerate dehydrogenase (PGCD), EC 1.1.1.95
   3-Phospho-D-glycerate + NAD+ → 3-Phosphohydroxypyruvate + H+ + NADH  (cytosol)
   Genes: EB819_RS06150 [WP_069796587_1] or EB819_RS10070 [WP_069800268_1]

5. Phosphoserine transaminase (PSERT), EC 2.6.1.52
   3-Phosphohydroxypyruvate + L-Glutamate → 2-Oxoglutarate + O-Phospho-L-serine  (cytosol)
   Genes: serC [WP_069799314_1]

6. Phosphoserine phosphatase (L-serine) (PSP_L), EC 3.1.3.3
   H2O + O-Phospho-L-serine → Phosphate + L-Serine  (cytosol)
   Genes: WP_069796524.1 or EB819_RS02605 [WP_069797666_1]

7. Glycine hydroxymethyltransferase, reversible (GHMT2r), EC 2.1.2.1
   L-Serine + 5,6,7,8-Tetrahydrofolate ⇌ Glycine + H2O + 5,10-Methylenetetrahydrofolate  (cytosol)
   Genes: glyA [WP_069797568_1]

8. Glycine C-acetyltransferase (GLYAT), EC 2.3.1.37
   Acetyl-CoA + Glycine ⇌ L-2-Amino-3-oxobutanoate + CoA  (cytosol)
   Genes: kbl [WP_069797293_1] or EB819_RS05435 [WP_069799269_1]

9. L-serine deaminase (SERD_L), EC 4.3.1.19
   L-Serine → Ammonium + Pyruvate  (cytosol)
   Genes: EB819_RS01930 [WP_069797113_1] or tnaA [WP_069800477_1]

Genes: EB819_RS11260, glyA, kbl, EB819_RS05435, EB819_RS06150, EB819_RS10070, serC, WP_069796524.1, EB819_RS02605, EB819_RS01930, tnaA